A KEGG organism pathway
Organism: Rhodococcus triatomae (Prokaryotes > Bacteria > Actinomycetota > Rhodococcus) (part 4 of 8)
The steps and any description are KEGG's general ones. This genome's genes are matched to them by orthology.

[Reaction sequence 52]
3. L-Glutamate 5-semialdehyde <=> L-Glutamate. L-Glutamate 5-semialdehyde + NADP+ + H2O <=> L-Glutamate + NADPH + H+ (R13148, EC 1.2.1.88). Catalysed by 1-pyrroline-5-carboxylate dehydrogenase: pruA (G4H71_03795).

[Reaction sequence 53]
1. UDP-glucose <=> UDP-alpha-D-galactose (R00291, EC 5.1.3.2). Catalysed by UDP-glucose 4-epimerase: G4H71_08970, G4H71_15615, galE (G4H71_19955).
2. UDP-alpha-D-galactose <=> UDP-alpha-D-galactofuranose (R00505, EC 5.4.99.9). Catalysed by UDP-galactopyranose mutase: glf (G4H71_09165).

[Reaction sequence 54 (genes listed for only part of it)]
1. Acetyl-CoA <=> Malonyl-CoA. Reaction R00742 (G4H71_17920, G4H71_17605, G4H71_01325), as in step 1 of reaction sequence 3.
2. Malonyl-CoA + Acyl-carrier protein <=> Malonyl-[acyl-carrier protein]. Reaction R01626 (G4H71_01310, G4H71_02270), as in step 2 of reaction sequence 3.
3. Long-chain acyl-CoA + Malonyl-[acyl-carrier protein] => Long-chain 3-oxoacyl-[acyl-carrier protein]. Reaction R13257 (G4H71_06280), as in step 3 of reaction sequence 3.
4. From the product of step 2: Long-chain acyl-[acyl-carrier protein] + Malonyl-[acyl-carrier protein] => Long-chain 3-oxoacyl-[acyl-carrier protein]. Reaction R13258 (G4H71_01320), as in step 4 of reaction sequence 3.
5. Long-chain 3-oxoacyl-[acyl-carrier protein] => Long-chain (3R)-3-hydroxyacyl-[acyl-carrier protein]. Reaction R13259 (G4H71_21225), as in step 5 of reaction sequence 3.
6. Long-chain (3R)-3-hydroxyacyl-[acyl-carrier protein] => Long-chain trans-2-enoyl-[acyl-carrier protein]. Reaction R13260 (G4H71_15970, hadB), as in step 6 of reaction sequence 3.
7. Long-chain trans-2-enoyl-[acyl-carrier protein] => Long-chain acyl-[acyl-carrier protein]. Reaction R13261 (fabI), as in step 7 of reaction sequence 3.
8. From the product of step 2: Very-long-chain acyl-[acyl-carrier protein] + Malonyl-[acyl-carrier protein] => Very-long-chain 3-oxoacyl-[acyl-carrier protein]. Reaction R13262 (G4H71_01320), as in step 8 of reaction sequence 3.
9. Very-long-chain 3-oxoacyl-[acyl-carrier protein] => Very-long-chain (3R)-3-hydroxyacyl-[acyl-carrier protein]. Reaction R13263 (G4H71_21225), as in step 9 of reaction sequence 3.
10. Very-long-chain (3R)-3-hydroxyacyl-[acyl-carrier protein] => Very-long-chain trans-2-enoyl-[acyl-carrier protein]. Reaction R13264 (G4H71_15970, hadB), as in step 10 of reaction sequence 3.
11. Very-long-chain trans-2-enoyl-[acyl-carrier protein] => Very-long-chain acyl-[acyl-carrier protein]. Reaction R13265 (fabI), as in step 11 of reaction sequence 3.
12. From the product of step 2: Ultra-long-chain mono-unsaturated acyl-[acyl-carrier protein] + Malonyl-[acyl-carrier protein] <=> Ultra-long-chain mono-unsaturated 3-oxo-fatty acyl-[acyl-carrier protein]. Reaction R13266 (G4H71_01320), as in step 12 of reaction sequence 3.
13. Ultra-long-chain mono-unsaturated 3-oxo-fatty acyl-[acyl-carrier protein] <=> Ultra-long-chain mono-unsaturated (3R)-3-hydroxyacyl-[acyl-carrier protein]. Reaction R13267 (G4H71_21225), as in step 13 of reaction sequence 3.
14. Ultra-long-chain mono-unsaturated (3R)-3-hydroxyacyl-[acyl-carrier protein] <=> Ultra-long-chain mono-unsaturated trans-2-enoyl-[acyl-carrier protein]. Reaction R13268 (G4H71_15970, hadB), as in step 14 of reaction sequence 3.
15. Ultra-long-chain mono-unsaturated trans-2-enoyl-[acyl-carrier protein] <=> Ultra-long-chain mono-unsaturated acyl-[acyl-carrier protein]. Reaction R13269 (fabI), as in step 15 of reaction sequence 3.
16. From the product of step 2: Ultra-long-chain di-unsaturated acyl-[acyl-carrier protein] + Malonyl-[acyl-carrier protein] <=> Ultra-long-chain di-unsaturated 3-oxo-fatty acyl-[acyl-carrier protein]. Reaction R13270. No gene is listed for this step.
17. Ultra-long-chain di-unsaturated 3-oxo-fatty acyl-[acyl-carrier protein] <=> Ultra-long-chain di-unsaturated (3R)-3-hydroxyacyl-[acyl-carrier protein]. Ultra-long-chain di-unsaturated (3R)-3-hydroxyacyl-[acyl-carrier protein] + NADP+ <=> Ultra-long-chain di-unsaturated 3-oxo-fatty acyl-[acyl-carrier protein] + NADPH + H+ (R13271, EC 1.1.1.-). Catalysed by meromycolic acid 3-oxoacyl-[acyl-carrier protein] reductase: G4H71_21225.
18. Ultra-long-chain di-unsaturated (3R)-3-hydroxyacyl-[acyl-carrier protein] <=> Ultra-long-chain di-unsaturated trans-2-enoyl-[acyl-carrier protein]. Ultra-long-chain di-unsaturated (3R)-3-hydroxyacyl-[acyl-carrier protein] <=> Ultra-long-chain di-unsaturated trans-2-enoyl-[acyl-carrier protein] + H2O (R13272, EC 4.2.1.-). Catalysed by meromycolic acid (3R)-3-hydroxyacyl-[acyl-carrier protein] dehydratase HadB: hadB.
19. Ultra-long-chain di-unsaturated trans-2-enoyl-[acyl-carrier protein] <=> Ultra-long-chain di-unsaturated acyl-[acyl-carrier protein]. Ultra-long-chain di-unsaturated acyl-[acyl-carrier protein] + NAD+ <=> Ultra-long-chain di-unsaturated trans-2-enoyl-[acyl-carrier protein] + NADH + H+ (R13273, EC 1.3.1.118). Catalysed by meromycolic acid enoyl-[acyl-carrier protein] reductase: fabI.

[Reaction sequence 55 (genes listed for only part of it)]
1. Uroporphyrinogen III <=> Precorrin 2. Reaction R03194 (cobA, G4H71_15650), as in step 6 of reaction sequence 16.
2. Precorrin 2 <=> Precorrin 3A. S-Adenosyl-L-methionine + Precorrin 2 <=> S-Adenosyl-L-homocysteine + Precorrin 3A + H+ (R03948, EC 2.1.1.130). Catalysed by precorrin-2 C20-methyltransferase / precorrin-3B C17-methyltransferase: G4H71_21735.
3. Precorrin 3A <=> Precorrin 3B. Precorrin 3A + Oxygen + NADH + H+ <=> Precorrin 3B + NAD+ + H2O (R05217, EC 1.14.13.83). Catalysed by precorrin-3B synthase: cobG (G4H71_21725).
4. Precorrin 3B <=> Precorrin 4. S-Adenosyl-L-methionine + Precorrin 3B <=> S-Adenosyl-L-homocysteine + Precorrin 4 (R05180, EC 2.1.1.131). Catalysed by precorrin-2 C20-methyltransferase / precorrin-3B C17-methyltransferase: G4H71_21735.
5. Precorrin 4 <=> Precorrin 5. S-Adenosyl-L-methionine + Precorrin 4 <=> S-Adenosyl-L-homocysteine + Precorrin 5 (R05181, EC 2.1.1.133). Catalysed by precorrin-4/cobalt-precorrin-4 C11-methyltransferase: cobM (G4H71_21750).
6. Precorrin 5 <=> Precorrin 6X. Precorrin 6X + Acetate + S-Adenosyl-L-homocysteine <=> Precorrin 5 + S-Adenosyl-L-methionine + H2O (R05219, EC 2.1.1.152). Catalysed by precorrin-6A synthase: G4H71_05530.
7. Precorrin 6X <=> Precorrin 6Y. Precorrin 6Y + NADP+ <=> Precorrin 6X + NADPH + H+ (R05150, EC 1.3.1.54). Catalysed by precorrin-6A/cobalt-precorrin-6A reductase: G4H71_21745.
8. Precorrin 6Y <=> Precorrin 8X. 2 S-Adenosyl-L-methionine + Precorrin 6Y <=> 2 S-Adenosyl-L-homocysteine + Precorrin 8X + CO2 (R05149, EC 2.1.1.132). Catalysed by precorrin-6B C5,15-methyltransferase / cobalt-precorrin-6B C5,C15-methyltransferase: cbiE (G4H71_21755).
9. Precorrin 8X <=> Hydrogenobyrinate (R05177, EC 5.4.99.61). Catalysed by precorrin-8X/cobalt-precorrin-8 methylmutase: G4H71_21730.
10. Hydrogenobyrinate <=> Hydrogenobyrinate a,c diamide. Hydrogenobyrinate + 2 L-Glutamine + 2 ATP + 2 H2O <=> Hydrogenobyrinate a,c diamide + 2 Orthophosphate + 2 L-Glutamate + 2 ADP (R05224, EC 6.3.5.9). Catalysed by cobyrinic acid a,c-diamide synthase: G4H71_19345.
11. Hydrogenobyrinate a,c diamide <=> Cob(II)yrinate a,c diamide. Reaction R05227. No gene is listed for this step.

[Reaction sequence 56 (genes listed for only part of it)]
1. L-Aspartate <=> 4-Phospho-L-aspartate. Reaction R00480 (G4H71_08360), as in step 1 of reaction sequence 11.
2. 4-Phospho-L-aspartate <=> L-Aspartate 4-semialdehyde. Reaction R02291 (G4H71_08355), as in step 2 of reaction sequence 11.
3. L-Aspartate 4-semialdehyde <=> L-Homoserine. Reaction R01773 (G4H71_02565), as in step 3 of reaction sequence 22. Alternatively: Reaction R01775 (G4H71_02565), as in step 3 of reaction sequence 22.
4. L-Homoserine <=> O-Succinyl-L-homoserine. Succinyl-CoA + L-Homoserine <=> CoA + O-Succinyl-L-homoserine (R01777, EC 2.3.1.46). Catalysed by homoserine O-acetyltransferase/O-succinyltransferase: G4H71_17375, G4H71_22165.
5. O-Succinyl-L-homoserine <=> L-Cystathionine. O-Succinyl-L-homoserine + L-Cysteine <=> L-Cystathionine + Succinate (R03260, EC 2.5.1.48). Catalysed by cystathionine gamma-synthase: G4H71_04350.
6. From the product of step 3: L-Homoserine <=> O-Phospho-L-homoserine. Reaction R01771 (G4H71_02555), as in step 4 of reaction sequence 22.
7. O-Phospho-L-homoserine <=> L-Cystathionine. Reaction R13363. No gene is listed for this step.
8. L-Cystathionine <=> L-Homocysteine. Reaction R01286. No gene is listed for this step.
9. L-Homocysteine <=> L-Methionine. 5-Methyltetrahydrofolate + L-Homocysteine <=> Tetrahydrofolate + L-Methionine (R00946, EC 2.1.1.13). Catalysed by 5-methyltetrahydrofolate--homocysteine methyltransferase: metH (G4H71_21915). Alternatively: 5-Methyltetrahydropteroyltri-L-glutamate + L-Homocysteine <=> Tetrahydropteroyltri-L-glutamate + L-Methionine (R04405, EC 2.1.1.14). Catalysed by 5-methyltetrahydropteroyltriglutamate--homocysteine methyltransferase: metE (G4H71_06265), metE (G4H71_15075).

[Reaction sequence 57 (genes listed for only part of it)]
1. L-Glutamate <=> L-Glutamyl-tRNA(Glu). tRNA(Glu) + L-Glutamate + ATP <=> L-Glutamyl-tRNA(Glu) + Diphosphate + AMP (R05578, EC 6.1.1.17). Catalysed by glutamyl-tRNA synthetase: G4H71_08640, G4H71_18785.
2. L-Glutamyl-tRNA(Glu) <=> (S)-4-Amino-5-oxopentanoate. Reaction R04109 (G4H71_15640), as in step 1 of reaction sequence 14.
3. (S)-4-Amino-5-oxopentanoate <=> 5-Aminolevulinate. Reaction R02272 (hemL), as in step 2 of reaction sequence 14.
4. 5-Aminolevulinate <=> Porphobilinogen. Reaction R00036 (hemB), as in step 3 of reaction sequence 14.
5. Porphobilinogen <=> Hydroxymethylbilane. Reaction R00084 (hemC), as in step 4 of reaction sequence 14.
6. Hydroxymethylbilane <=> Uroporphyrinogen III. Reaction R03165 (G4H71_03845, G4H71_18030, G4H71_15650), as in step 5 of reaction sequence 14.
7. Uroporphyrinogen III <=> Coproporphyrinogen III. Reaction R03197 (hemE), as in step 6 of reaction sequence 14.
8. Coproporphyrinogen III <=> Protoporphyrinogen IX. Reaction R03220 or R06895. No gene is listed for this step.
9. Protoporphyrinogen IX <=> Protoporphyrin. Protoporphyrinogen IX + 3 Oxygen <=> Protoporphyrin + 3 Hydrogen peroxide (R03222, EC 1.3.3.4). Catalysed by protoporphyrinogen/coproporphyrinogen III oxidase: G4H71_20490.
10. Protoporphyrin <=> Heme. Protoporphyrin + Fe2+ <=> Heme + 2 H+ (R00310, EC 4.98.1.1). Catalysed by protoporphyrin/coproporphyrin ferrochelatase: G4H71_21235.

[Reaction sequence 58 (genes listed for only part of it)]
1. GTP <=> 2,5-Diamino-6-(5-phospho-D-ribosylamino)pyrimidin-4(3H)-one. GTP + 4 H2O <=> Formate + 2,5-Diamino-6-(5-phospho-D-ribosylamino)pyrimidin-4(3H)-one + 2 Orthophosphate (R00425, EC 3.5.4.25). Catalysed by 3,4-dihydroxy 2-butanone 4-phosphate synthase / GTP cyclohydrolase II: G4H71_20985.
2. 2,5-Diamino-6-(5-phospho-D-ribosylamino)pyrimidin-4(3H)-one <=> 5-Amino-6-(5'-phosphoribosylamino)uracil. 2,5-Diamino-6-(5-phospho-D-ribosylamino)pyrimidin-4(3H)-one + H2O <=> 5-Amino-6-(5'-phosphoribosylamino)uracil + Ammonia (R03459, EC 3.5.4.26). Catalysed by diaminohydroxyphosphoribosylaminopyrimidine deaminase / 5-amino-6-(5-phosphoribosylamino)uracil reductase: ribD (G4H71_20975).
3. 5-Amino-6-(5'-phosphoribosylamino)uracil <=> 5-Amino-6-(5'-phospho-D-ribitylamino)uracil. 5-Amino-6-(5'-phospho-D-ribitylamino)uracil + NADP+ <=> 5-Amino-6-(5'-phosphoribosylamino)uracil + NADPH + H+ (R03458, EC 1.1.1.193). Catalysed by diaminohydroxyphosphoribosylaminopyrimidine deaminase / 5-amino-6-(5-phosphoribosylamino)uracil reductase: ribD.
4. 5-Amino-6-(5'-phospho-D-ribitylamino)uracil <=> 5-Amino-6-(1-D-ribitylamino)uracil. Reaction R07280. No gene is listed for this step.
5. New starting compound: D-Ribulose 5-phosphate <=> L-3,4-Dihydroxybutan-2-one 4-phosphate. D-Ribulose 5-phosphate <=> L-3,4-Dihydroxybutan-2-one 4-phosphate + Formate (R07281, EC 4.1.99.12). Catalysed by 3,4-dihydroxy 2-butanone 4-phosphate synthase / GTP cyclohydrolase II: G4H71_20985.
6. 5-Amino-6-(1-D-ribitylamino)uracil + L-3,4-Dihydroxybutan-2-one 4-phosphate <=> 6,7-Dimethyl-8-(D-ribityl)lumazine. 5-Amino-6-(1-D-ribitylamino)uracil + L-3,4-Dihydroxybutan-2-one 4-phosphate <=> 6,7-Dimethyl-8-(D-ribityl)lumazine + 2 H2O + Orthophosphate (R04457, EC 2.5.1.78). Catalysed by 6,7-dimethyl-8-ribityllumazine synthase: G4H71_02825, G4H71_20990.
7. 6,7-Dimethyl-8-(D-ribityl)lumazine <=> Riboflavin. 2 6,7-Dimethyl-8-(D-ribityl)lumazine <=> Riboflavin + 5-Amino-6-(1-D-ribitylamino)uracil (R00066, EC 2.5.1.9). Catalysed by riboflavin synthase: G4H71_20980.
8. Riboflavin <=> FMN. ATP + Riboflavin <=> ADP + FMN (R00549, EC 2.7.1.26). Catalysed by riboflavin kinase / FMN adenylyltransferase: G4H71_19470.
9. FMN <=> FAD. ATP + FMN <=> Diphosphate + FAD (R00161, EC 2.7.7.2). Catalysed by riboflavin kinase / FMN adenylyltransferase: G4H71_19470.

[Reaction sequence 59 (genes listed for only part of it)]
1. Chorismate <=> Isochorismate (R01717, EC 5.4.4.2). Catalysed by isochorismate synthase: G4H71_12085.
2. Isochorismate <=> 2-Succinyl-5-enolpyruvyl-6-hydroxy-3-cyclohexene-1-carboxylate. Isochorismate + 2-Oxoglutarate <=> 2-Succinyl-5-enolpyruvyl-6-hydroxy-3-cyclohexene-1-carboxylate + CO2 (R08165, EC 2.2.1.9). Catalysed by 2-succinyl-5-enolpyruvyl-6-hydroxy-3-cyclohexene-1-carboxylate synthase: G4H71_15905.
3. 2-Succinyl-5-enolpyruvyl-6-hydroxy-3-cyclohexene-1-carboxylate <=> (1R,6R)-6-Hydroxy-2-succinylcyclohexa-2,4-diene-1-carboxylate. Reaction R08166. No gene is listed for this step.
4. (1R,6R)-6-Hydroxy-2-succinylcyclohexa-2,4-diene-1-carboxylate <=> 2-Succinylbenzoate. 2-Succinylbenzoate + H2O <=> (1R,6R)-6-Hydroxy-2-succinylcyclohexa-2,4-diene-1-carboxylate (R04031, EC 4.2.1.113). Catalysed by o-succinylbenzoate synthase: G4H71_15890.
5. 2-Succinylbenzoate <=> 2-Succinylbenzoyl-CoA. ATP + 2-Succinylbenzoate + CoA <=> AMP + Diphosphate + 2-Succinylbenzoyl-CoA (R04030, EC 6.2.1.26). Catalysed by o-succinylbenzoate---CoA ligase: G4H71_15805.
6. 2-Succinylbenzoyl-CoA <=> 1,4-Dihydroxy-2-naphthoyl-CoA. 2-Succinylbenzoyl-CoA <=> 1,4-Dihydroxy-2-naphthoyl-CoA + H2O (R07263, EC 4.1.3.36). Catalysed by naphthoate synthase: G4H71_15875.
7. 1,4-Dihydroxy-2-naphthoyl-CoA <=> 1,4-Dihydroxy-2-naphthoate. 1,4-Dihydroxy-2-naphthoyl-CoA + H2O <=> 1,4-Dihydroxy-2-naphthoate + CoA (R07262, EC 3.1.2.28). Catalysed by 1,4-dihydroxy-2-naphthoyl-CoA hydrolase: G4H71_21400.
8. 1,4-Dihydroxy-2-naphthoate + all-trans-Polyprenyl diphosphate <=> Demethylmenaquinol. all-trans-Polyprenyl diphosphate + 1,4-Dihydroxy-2-naphthoate <=> Demethylmenaquinol + Diphosphate + CO2 (R10757, EC 2.5.1.74). Catalysed by 1,4-dihydroxy-2-naphthoate polyprenyltransferase: G4H71_15765.
9. Demethylmenaquinol <=> Menaquinol. Demethylmenaquinol + S-Adenosyl-L-methionine <=> Menaquinol + S-Adenosyl-L-homocysteine (R09736, EC 2.1.1.163). Catalysed by demethylmenaquinone methyltransferase / 2-methoxy-6-polyprenyl-1,4-benzoquinol methylase: G4H71_15925.

[Reaction sequence 60 (genes listed for only part of it)]
1. D-Glyceraldehyde 3-phosphate + Pyruvate <=> 1-Deoxy-D-xylulose 5-phosphate. Pyruvate + D-Glyceraldehyde 3-phosphate <=> 1-Deoxy-D-xylulose 5-phosphate + CO2 (R05636, EC 2.2.1.7). Catalysed by 1-deoxy-D-xylulose-5-phosphate synthase: dxs (G4H71_20130).
2. 1-Deoxy-D-xylulose 5-phosphate <=> 2-C-Methyl-D-erythritol 4-phosphate. 2-C-Methyl-D-erythritol 4-phosphate + NADP+ <=> 1-Deoxy-D-xylulose 5-phosphate + NADPH + H+ (R05688, EC 1.1.1.267). Catalysed by 1-deoxy-D-xylulose-5-phosphate reductoisomerase: G4H71_19250.
3. 2-C-Methyl-D-erythritol 4-phosphate <=> 4-(Cytidine 5'-diphospho)-2-C-methyl-D-erythritol. 2-C-Methyl-D-erythritol 4-phosphate + CTP <=> 4-(Cytidine 5'-diphospho)-2-C-methyl-D-erythritol + Diphosphate (R05633, EC 2.7.7.60). Catalysed by 2-C-methyl-D-erythritol 4-phosphate cytidylyltransferase: G4H71_07715.
4. 4-(Cytidine 5'-diphospho)-2-C-methyl-D-erythritol <=> 2-Phospho-4-(cytidine 5'-diphospho)-2-C-methyl-D-erythritol. 4-(Cytidine 5'-diphospho)-2-C-methyl-D-erythritol + ATP <=> 2-Phospho-4-(cytidine 5'-diphospho)-2-C-methyl-D-erythritol + ADP (R05634, EC 2.7.1.148). Catalysed by 4-diphosphocytidyl-2-C-methyl-D-erythritol kinase: G4H71_04875.
5. 2-Phospho-4-(cytidine 5'-diphospho)-2-C-methyl-D-erythritol <=> 2-C-Methyl-D-erythritol 2,4-cyclodiphosphate. 2-Phospho-4-(cytidine 5'-diphospho)-2-C-methyl-D-erythritol <=> 2-C-Methyl-D-erythritol 2,4-cyclodiphosphate + CMP (R05637, EC 4.6.1.12). Catalysed by 2-C-methyl-D-erythritol 2,4-cyclodiphosphate synthase: G4H71_07710.
6. 2-C-Methyl-D-erythritol 2,4-cyclodiphosphate <=> 1-Hydroxy-2-methyl-2-butenyl 4-diphosphate. 2-C-Methyl-D-erythritol 2,4-cyclodiphosphate + 2 Reduced ferredoxin <=> 1-Hydroxy-2-methyl-2-butenyl 4-diphosphate + H2O + 2 Oxidized ferredoxin (R08689, EC 1.17.7.1). Catalysed by (E)-4-hydroxy-3-methylbut-2-enyl-diphosphate synthase: ispG (G4H71_19260). Alternatively: 1-Hydroxy-2-methyl-2-butenyl 4-diphosphate + H2O + Oxidized flavodoxin <=> 2-C-Methyl-D-erythritol 2,4-cyclodiphosphate + Reduced flavodoxin (R10859, EC 1.17.7.3). Catalysed by (E)-4-hydroxy-3-methylbut-2-enyl-diphosphate synthase: ispG.
7. 1-Hydroxy-2-methyl-2-butenyl 4-diphosphate <=> Isopentenyl diphosphate. 1-Hydroxy-2-methyl-2-butenyl 4-diphosphate + 2 Reduced ferredoxin + 2 H+ <=> Isopentenyl diphosphate + 2 Oxidized ferredoxin + H2O (R05884, EC 1.17.7.4). Catalysed by 4-hydroxy-3-methylbut-2-en-1-yl diphosphate reductase: G4H71_04030.
8. Isopentenyl diphosphate <=> Dimethylallyl diphosphate. Reaction R01123. No gene is listed for this step.

[Reaction sequence 61 (genes listed for only part of it)]
1. Acetyl-CoA <=> Pyruvate. Reaction R01196 or R10866. No gene is listed for this step.
2. Pyruvate <=> Phosphoenolpyruvate. Reaction R00199 or R00206. No gene is listed for this step.
3. Phosphoenolpyruvate <=> Oxaloacetate. Orthophosphate + Oxaloacetate <=> H2O + Phosphoenolpyruvate + CO2 (R00345, EC 4.1.1.31). Catalysed by phosphoenolpyruvate carboxylase: ppc (G4H71_21040).
- Alternative to steps 2-3: Pyruvate <=> Oxaloacetate. ATP + Pyruvate + HCO3- <=> ADP + Orthophosphate + Oxaloacetate (R00344, EC 6.4.1.1). Catalysed by pyruvate carboxylase: G4H71_18895.
4. Oxaloacetate <=> (S)-Malate. Reaction R00342. No gene is listed for this step.
5. (S)-Malate <=> Fumarate. Reaction R01082 (G4H71_03925, G4H71_04075), as in step 9 of reaction sequence 7.
6. Fumarate <=> Succinate. Reaction R02164 (G4H71_17435, G4H71_17430, sdhC, G4H71_17440), as in step 8 of reaction sequence 7.
7. Succinate <=> Succinyl-CoA. Reaction R00405 (sucD, sucC), as in step 7 of reaction sequence 7.
8. Succinyl-CoA <=> 2-Oxoglutarate. Reaction R01197. No gene is listed for this step.
9. 2-Oxoglutarate <=> Isocitrate. Reaction R00267 (G4H71_17385), as in step 3 of reaction sequence 7.
10. Isocitrate <=> cis-Aconitate. Reaction R01900 (acnA), as in step 2 of reaction sequence 7.
11. cis-Aconitate <=> Citrate. Reaction R01325 (acnA), as in step 2 of reaction sequence 7.
12. Citrate <=> (3S)-Citryl-CoA. Reaction R01322. No gene is listed for this step.
13. (3S)-Citryl-CoA <=> Oxaloacetate + Acetyl-CoA. Reaction R00354. No gene is listed for this step.

[Reaction sequence 62]
1. Chorismate <=> Anthranilate. Chorismate + Ammonia <=> Anthranilate + Pyruvate + H2O (R00985, EC 4.1.3.27). Catalysed by anthranilate synthase component I: G4H71_00500. Alternatively: Chorismate + L-Glutamine <=> Anthranilate + Pyruvate + L-Glutamate (R00986, EC 4.1.3.27). Catalysed by anthranilate synthase component I: G4H71_00500.
2. Anthranilate <=> N-(5-Phospho-D-ribosyl)anthranilate. N-(5-Phospho-D-ribosyl)anthranilate + Diphosphate <=> Anthranilate + 5-Phospho-alpha-D-ribose 1-diphosphate (R01073, EC 2.4.2.18). Catalysed by anthranilate phosphoribosyltransferase: trpD (G4H71_01045).
3. N-(5-Phospho-D-ribosyl)anthranilate <=> 1-(2-Carboxyphenylamino)-1-deoxy-D-ribulose 5-phosphate (R03509, EC 5.3.1.24). Catalysed by phosphoribosylanthranilate isomerase: G4H71_12580; phosphoribosyl isomerase A: priA.
4. 1-(2-Carboxyphenylamino)-1-deoxy-D-ribulose 5-phosphate <=> Indoleglycerol phosphate. 1-(2-Carboxyphenylamino)-1-deoxy-D-ribulose 5-phosphate <=> Indoleglycerol phosphate + CO2 + H2O (R03508, EC 4.1.1.48). Catalysed by indole-3-glycerol phosphate synthase: trpC (G4H71_00490).
5. Indoleglycerol phosphate <=> L-Tryptophan. L-Serine + Indoleglycerol phosphate <=> L-Tryptophan + D-Glyceraldehyde 3-phosphate + H2O (R02722, EC 4.2.1.20). Catalysed by tryptophan synthase alpha chain: G4H71_00480; tryptophan synthase beta chain: trpB (G4H71_00485).

[Reaction sequence 63]
1. L-Glutamine <=> Carbamoyl phosphate. 2 ATP + L-Glutamine + HCO3- + H2O <=> 2 ADP + Orthophosphate + L-Glutamate + Carbamoyl phosphate (R00575, EC 6.3.5.5). Catalysed by carbamoyl-phosphate synthase large subunit: carB (G4H71_20900); carbamoyl-phosphate synthase small subunit: carA (G4H71_20895).
2. Carbamoyl phosphate <=> N-Carbamoyl-L-aspartate. Carbamoyl phosphate + L-Aspartate <=> Orthophosphate + N-Carbamoyl-L-aspartate (R01397, EC 2.1.3.2). Catalysed by aspartate carbamoyltransferase catalytic subunit: G4H71_20880.
3. N-Carbamoyl-L-aspartate <=> (S)-Dihydroorotate. (S)-Dihydroorotate + H2O <=> N-Carbamoyl-L-aspartate (R01993, EC 3.5.2.3). Catalysed by dihydroorotase: G4H71_20885.
4. (S)-Dihydroorotate <=> Orotate. (S)-Dihydroorotate + Quinone <=> Orotate + Hydroquinone (R01868, EC 1.3.5.2). Catalysed by dihydroorotate dehydrogenase: G4H71_21995.
5. Orotate + 5-Phospho-alpha-D-ribose 1-diphosphate <=> Orotidine 5'-phosphate. Orotidine 5'-phosphate + Diphosphate <=> Orotate + 5-Phospho-alpha-D-ribose 1-diphosphate (R01870, EC 2.4.2.10). Catalysed by orotate phosphoribosyltransferase: G4H71_13860.
6. Orotidine 5'-phosphate <=> UMP. Orotidine 5'-phosphate <=> UMP + CO2 (R00965, EC 4.1.1.23). Catalysed by orotidine-5'-phosphate decarboxylase: pyrF (G4H71_20905).

[Reaction sequence 64]
1. 5-Amino-6-(1-D-ribitylamino)uracil <=> 5-Amino-5-(4-hydroxybenzyl)-6-(D-ribitylimino)-5,6-dihydrouracil. 5-Amino-6-(1-D-ribitylamino)uracil + L-Tyrosine + S-Adenosyl-L-methionine <=> 5-Amino-5-(4-hydroxybenzyl)-6-(D-ribitylimino)-5,6-dihydrouracil + Iminoglycine + L-Methionine + 5'-Deoxyadenosine (R12161, EC 2.5.1.147). Catalysed by FO synthase: G4H71_03820.
2. 5-Amino-5-(4-hydroxybenzyl)-6-(D-ribitylimino)-5,6-dihydrouracil <=> 7,8-Didemethyl-8-hydroxy-5-deazariboflavin. 5-Amino-5-(4-hydroxybenzyl)-6-(D-ribitylimino)-5,6-dihydrouracil + S-Adenosyl-L-methionine <=> 7,8-Didemethyl-8-hydroxy-5-deazariboflavin + Ammonia + L-Methionine + 5'-Deoxyadenosine (R12162, EC 4.3.1.32). Catalysed by FO synthase: G4H71_03820.
3. New starting compound: (2S)-2-Phospholactate <=> (2S)-Lactyl-2-diphospho-5'-guanosine. (2S)-2-Phospholactate + GTP <=> (2S)-Lactyl-2-diphospho-5'-guanosine + Diphosphate (R09397, EC 2.7.7.68). Catalysed by 2-phospho-L-lactate/phosphoenolpyruvate guanylyltransferase: cofC (G4H71_18840).
4. (2S)-Lactyl-2-diphospho-5'-guanosine + 7,8-Didemethyl-8-hydroxy-5-deazariboflavin <=> Coenzyme F420-0. 7,8-Didemethyl-8-hydroxy-5-deazariboflavin + (2S)-Lactyl-2-diphospho-5'-guanosine <=> Coenzyme F420-0 + GMP (R09398, EC 2.7.8.28). Catalysed by LPPG:FO 2-phospho-L-lactate transferase: G4H71_17765.
5. Coenzyme F420-0 <=> Coenzyme F420-1. Coenzyme F420-0 + GTP + L-Glutamate <=> Coenzyme F420-1 + GDP + Orthophosphate (R09399, EC 6.3.2.31). Catalysed by dehydro coenzyme F420 reductase / coenzyme F420-0:L-glutamate ligase / coenzyme F420-1:gamma-L-glutamate ligase: G4H71_17760.
6. Coenzyme F420-1 <=> Coenzyme F420. Coenzyme F420-1 + GTP + L-Glutamate <=> Coenzyme F420 + GDP + Orthophosphate (R09400, EC 6.3.2.34). Catalysed by dehydro coenzyme F420 reductase / coenzyme F420-0:L-glutamate ligase / coenzyme F420-1:gamma-L-glutamate ligase: G4H71_17760.

[Reaction sequence 65 (genes listed for only part of it)]
1. Acetyl-CoA + Oxaloacetate <=> Citrate. Reaction R00351 (G4H71_05935, G4H71_05955, G4H71_17255), as in step 1 of reaction sequence 7.
2. Citrate <=> cis-Aconitate. Reaction R01325 (acnA), as in step 2 of reaction sequence 7.
3. cis-Aconitate <=> Isocitrate. Reaction R01900 (acnA), as in step 2 of reaction sequence 7.
4. Isocitrate <=> Glyoxylate. Isocitrate <=> Succinate + Glyoxylate (R00479, EC 4.1.3.1). Catalysed by isocitrate/methylisocitrate lyase: aceA.
5. Acetyl-CoA + Glyoxylate <=> (S)-Malate. (S)-Malate + CoA <=> Acetyl-CoA + H2O + Glyoxylate (R00472, EC 2.3.3.9). Catalysed by malate synthase: G4H71_22035.
6. (S)-Malate <=> Oxaloacetate. Reaction R00342. No gene is listed for this step.

[Reaction sequence 66 (genes listed for only part of it)]
1. trans-Cinnamate <=> cis-3-(3-Carboxyethenyl)-3,5-cyclohexadiene-1,2-diol. trans-Cinnamate + Oxygen + NADH + H+ <=> cis-3-(3-Carboxyethenyl)-3,5-cyclohexadiene-1,2-diol + NAD+ (R06783, EC 1.14.12.19). Catalysed by 3-phenylpropionate/trans-cinnamate dioxygenase ferredoxin reductase component: G4H71_21645.
2. cis-3-(3-Carboxyethenyl)-3,5-cyclohexadiene-1,2-diol <=> trans-2,3-Dihydroxycinnamate. Reaction R06785. No gene is listed for this step.
3. From the substrate of step 1: trans-Cinnamate <=> trans-3-Hydroxycinnamate. Reaction R06781. No gene is listed for this step.
4. trans-3-Hydroxycinnamate <=> trans-2,3-Dihydroxycinnamate. trans-3-Hydroxycinnamate + Oxygen + NADH + H+ <=> trans-2,3-Dihydroxycinnamate + H2O + NAD+ (R06787, EC 1.14.13.127). Catalysed by 3-(3-hydroxy-phenyl)propionate hydroxylase: G4H71_03155.
5. trans-2,3-Dihydroxycinnamate <=> 2-Hydroxy-6-ketononatrienedioate. Reaction R06788. No gene is listed for this step.
6. 2-Hydroxy-6-ketononatrienedioate <=> 2-Hydroxy-2,4-pentadienoate. Reaction R06789. No gene is listed for this step.
7. 2-Hydroxy-2,4-pentadienoate <=> 4-Hydroxy-2-oxopentanoate. 2-Hydroxy-2,4-pentadienoate + H2O <=> 4-Hydroxy-2-oxopentanoate (R02601, EC 4.2.1.80). Catalysed by 2-keto-4-pentenoate hydratase: G4H71_04595, G4H71_07425.
8. 4-Hydroxy-2-oxopentanoate <=> Acetaldehyde. Acetaldehyde + Pyruvate <=> 4-Hydroxy-2-oxopentanoate (R00750, EC 4.1.3.39). Catalysed by 4-hydroxy 2-oxovalerate aldolase: dmpG (G4H71_04585), dmpG (G4H71_07415).
9. Acetaldehyde <=> Acetyl-CoA. Acetaldehyde + CoA + NAD+ <=> Acetyl-CoA + NADH + H+ (R00228, EC 1.2.1.10). Catalysed by acetaldehyde dehydrogenase: G4H71_04590, G4H71_07420.

[Reaction sequence 67 (genes listed for only part of it)]
1. Xanthine <=> Urate. Reaction R02103 or R02107. No gene is listed for this step.
2. Urate <=> 5-Hydroxyisourate. Urate + Oxygen + H2O <=> 5-Hydroxyisourate + Hydrogen peroxide (R02106, EC 1.7.3.3). Catalysed by urate oxidase: pucL (G4H71_07535).
3. 5-Hydroxyisourate <=> 5-Hydroxy-2-oxo-4-ureido-2,5-dihydro-1H-imidazole-5-carboxylate. 5-Hydroxyisourate + H2O <=> 5-Hydroxy-2-oxo-4-ureido-2,5-dihydro-1H-imidazole-5-carboxylate (R06601, EC 3.5.2.17). Catalysed by 5-hydroxyisourate hydrolase: uraH (G4H71_07530).
4. 5-Hydroxy-2-oxo-4-ureido-2,5-dihydro-1H-imidazole-5-carboxylate <=> (S)-Allantoin. 5-Hydroxy-2-oxo-4-ureido-2,5-dihydro-1H-imidazole-5-carboxylate <=> (S)-Allantoin + CO2 (R06604, EC 4.1.1.97). Catalysed by 2-oxo-4-hydroxy-4-carboxy-5-ureidoimidazoline decarboxylase: uraD (G4H71_07525).
5. (S)-Allantoin <=> Allantoate. (S)-Allantoin + H2O <=> Allantoate (R02425, EC 3.5.2.5). Catalysed by allantoinase: puuE (G4H71_07480).
6. Allantoate <=> Urea. Allantoate + H2O <=> (S)-Ureidoglycolate + Urea (R02422, EC 3.5.3.4). Catalysed by allantoicase: G4H71_07475.

[Reaction sequence 68 (genes listed for only part of it)]
1. D-Glucose 1-phosphate <=> ADP-glucose. Reaction R00948 (glgC), as in step 3 of reaction sequence 41.
2. ADP-glucose <=> Amylose. Reaction R02421. No gene is listed for this step.
3. Amylose <=> Starch. Reaction R02110 (glgB, G4H71_18630), as in step 5 of reaction sequence 41.
4. Starch <=> Maltodextrin. Starch + n H2O <=> (n+1) Maltodextrin (R11261, EC 3.2.1.68). Catalysed by isoamylase: glgX (G4H71_00710), glgX (G4H71_18585).
5. Maltodextrin <=> 1-alpha-D-[(1->4)-alpha-D-Glucosyl](n-1)-alpha-D-glucopyranoside (R01824, EC 5.4.99.15). Catalysed by (1->4)-alpha-D-glucan 1-alpha-D-glucosylmutase: treY (G4H71_00715).
6. 1-alpha-D-[(1->4)-alpha-D-Glucosyl](n-1)-alpha-D-glucopyranoside <=> alpha,alpha-Trehalose. 1-alpha-D-[(1->4)-alpha-D-Glucosyl](n-1)-alpha-D-glucopyranoside + H2O <=> alpha,alpha-Trehalose + Maltodextrin (R11256, EC 3.2.1.141). Catalysed by maltooligosyltrehalose trehalohydrolase: treZ (G4H71_00740).

[Reaction sequence 69 (genes listed for only part of it)]
1. L-Glutamate <=> N-Acetyl-L-glutamate. Acetyl-CoA + L-Glutamate <=> CoA + N-Acetyl-L-glutamate (R00259, EC 2.3.1.1). Catalysed by amino-acid N-acetyltransferase: G4H71_19605; glutamate N-acetyltransferase / amino-acid N-acetyltransferase: argJ (G4H71_00070); N-acetylglutamate synthase: G4H71_14720.
2. N-Acetyl-L-glutamate <=> N-Acetyl-L-glutamate 5-phosphate. Reaction R02649. No gene is listed for this step.
3. N-Acetyl-L-glutamate 5-phosphate <=> N-Acetyl-L-glutamate 5-semialdehyde. N-Acetyl-L-glutamate 5-semialdehyde + Orthophosphate + NADP+ <=> N-Acetyl-L-glutamate 5-phosphate + NADPH + H+ (R03443, EC 1.2.1.38). Catalysed by N-acetyl-gamma-glutamyl-phosphate reductase: G4H71_00075.
4. N-Acetyl-L-glutamate 5-semialdehyde <=> N-Acetylornithine. N-Acetylornithine + 2-Oxoglutarate <=> N-Acetyl-L-glutamate 5-semialdehyde + L-Glutamate (R02283, EC 2.6.1.11). Catalysed by acetylornithine/N-succinyldiaminopimelate aminotransferase: G4H71_00060.
5. N-Acetylornithine + Carbamoyl phosphate <=> N-Acetyl-L-citrulline. Reaction R07245. No gene is listed for this step.
6. N-Acetyl-L-citrulline <=> L-Citrulline. Reaction R09107. No gene is listed for this step.
7. L-Citrulline + L-Aspartate <=> N-(L-Arginino)succinate. Reaction R01954 (G4H71_00045), as in step 2 of reaction sequence 48.
8. N-(L-Arginino)succinate <=> L-Arginine + Fumarate. Reaction R01086 (argH), as in step 3 of reaction sequence 48.

[Reaction sequence 70 (genes listed for only part of it)]
1. Sulfur-carrier protein <=> Adenylyl-[sulfur-carrier protein]. Reaction R07459. No gene is listed for this step.
2. Adenylyl-[sulfur-carrier protein] <=> Thiocarboxy-[sulfur-carrier protein]. Reaction R07461. No gene is listed for this step.
3. New starting compound: Glycine <=> Iminoglycine. Glycine + Oxygen <=> Iminoglycine + Hydrogen peroxide (R07463, EC 1.4.3.19). Catalysed by glycine oxidase: thiO (G4H71_14655).
4. 1-Deoxy-D-xylulose 5-phosphate + Iminoglycine + Thiocarboxy-[sulfur-carrier protein] <=> 2-[(2R,5Z)-2-Carboxy-4-methylthiazol-5(2H)-ylidene]ethyl phosphate. 1-Deoxy-D-xylulose 5-phosphate + Iminoglycine + Thiocarboxy-[sulfur-carrier protein] <=> 2-[(2R,5Z)-2-Carboxy-4-methylthiazol-5(2H)-ylidene]ethyl phosphate + Sulfur-carrier protein + 2 H2O (R10247, EC 2.8.1.10). Catalysed by thiazole synthase: G4H71_14665.

This pathway is Metabolic pathways - Rhodococcus triatomae.
KEGG pathway rtm01100
